# Aminobenzoate degradation - Synechococcus elongatus UTEX 2973
KEGG pathway syu00627
Organism: Synechococcus elongatus UTEX 2973 (Prokaryotes > Bacteria > Cyanobacteriota > Synechococcus)
Projected from a reference pathway through KEGG orthologs, so not all of it need apply to this organism.
Class: Metabolism > Xenobiotics biodegradation and metabolism

Reactions:
- Phenol => 4-Hydroxybenzoate. 4-Hydroxybenzoate <=> Phenol + CO2 (R01238, EC 4.1.1.61). Catalysed by flavin prenyltransferase: M744_06885.
- Benzonitrile => Benzoate. Benzonitrile + 2 H2O <=> Benzoate + Ammonia (R05591, EC 3.5.5.1). Catalysed by nitrilase: M744_12540.
